Methionine and cysteine metabolism in Homo sapiens
Subsystem of testcomputeFluxSplitsData (opencobra/cobratoolbox), a genome-scale metabolic model of Homo sapiens. It holds 19 reactions and 23 genes.

1. Sulfite:Oxygen Oxidoreductase, EC 1.8.3.1
   H2O + Oxygen + Sulfite -> Hydrogen Peroxide + Sulfate  (mitochondrion)
   Genes: SUOX
   Evidence: PMID 12763039, 16475804, 17459792

2. Amino-Acid N-Acetyltransferase, EC 2.3.1.1
   Acetyl Coenzyme A + L-Methionine <-> H+ + CoA + N-Acetylmethionine  (mitochondrion)
   Genes: NAGS
   Evidence: PMID 12459178, 12594532

3. N-Acyl-Aliphatic-L-Amino Acid Amidohydrolase, EC 3.5.1.14
   H2O + N-Acetylmethionine <-> Acetate + L-Methionine  (cytosol)
   Genes: ACY1
   Evidence: PMID 9518469

4. Methionine Adenosyltransferase, EC 2.5.1.6
   H2O + ATP + L-Methionine -> Orthophosphate + S-Adenosyl-L-Methionine + Diphosphate  (cytosol)
   Genes: MAT1A or (MAT2B and MAT2A) or (MAT2B and MAT2A)

5. Histamine N-Methyltransferase, EC 2.1.1.8
   S-Adenosyl-L-Methionine + 5,6,7,8-Tetrahydrofolate -> S-Adenosyl-L-Homocysteine + 5-Methyltetrahydrofolate  (cytosol)
   Genes: HNMT

6. Methionine Synthase, EC 2.1.1.13
   5-Methyltetrahydrofolate + L-Homocysteine -> H+ + L-Methionine + 5,6,7,8-Tetrahydrofolate  (cytosol)
   Genes: MTR
   Evidence: PMID 8968736, 9013615

7. 2-Keto-4-Methylthiobutyrate Transamination, Reversible
   L-Glutamate + 2-Keto-4-Methylthiobutyrate <-> 2-Oxoglutarate + L-Methionine  (cytosol)

8. Cysteine Transaminase, EC 2.6.1.3
   2-Oxoglutarate + L-Cysteine <-> L-Glutamate + 3-Mercaptopyruvate  (cytosol)
   Genes: GOT1
   Evidence: PMID 15189131, 7113743

9. 3-Mercaptopyruvate Sulfurtransferase, EC 2.8.1.2
   Hydrogen Cyanide + 3-Mercaptopyruvate -> H+ + Pyruvate + Thiocyanate  (cytosol)
   Genes: MPST
   Evidence: PMID 4828222
   Note: MM AMF. assay developed to find activity in red and white blood cells

10. L-Cysteine L-Homocysteine-Lyase (Deaminating), EC 4.4.1.1
   H2O + L-Cysteine <-> Ammonium + H+ + Pyruvate + Hydrosulfide  (cytosol)
   Genes: CTH
   Evidence: PMID 10212249, 629532

11. L-Serine Hydro-Lyase (Adding Homocysteine), EC 4.2.1.22
   H+ + L-Serine + Hydrosulfide -> H2O + L-Cysteine  (cytosol)
   Genes: CBS or LOC102724560
   Evidence: PMID 681363

12. Glutathione:Cystine Oxidoreductase, EC 1.8.4.4
   L-Cystine + 2 Reduced Glutathione <-> 2 L-Cysteine + Glutathione Disulfide (Oxidized Glutathione)  (cytosol)
   Evidence: PMID 15189131, 932033
   Note: reaction according to KEGG  MM

13. NADPH:Coa-Glutathione Oxidoreductase, EC 1.8.1.9
   NADP+ + 2 L-Cysteine <-> H+ + NADPH + L-Cystine  (cytosol)
   Genes: TXNRD2 or TXNRD1
   Evidence: PMID 18042542

14. 3-Mercaptopyruvate:Cyanide Sulfurtransferase, EC 2.8.1.2
   H+ + Sulfite + 3-Mercaptopyruvate -> Pyruvate + Thiosulfate  (cytosol)
   Genes: MPST or TST
   Evidence: PMID 1953758, 851908

15. Adenosylhomocysteinase, EC 3.3.1.1
   H2O + S-Adenosyl-L-Homocysteine <-> Adenosine + L-Homocysteine  (cytosol)
   Genes: AHCY or AHCYL1 or AHCYL1
   Evidence: PMID 12590576, 2596825
   Note: unknown mechanism, however glucuronidated metabolites need to get out of the cell NJ

16. S-Adenosyl-L-Methionine:Sarcosine N-Methyltransferase, EC 1.5.8.4
   H+ + S-Adenosyl-L-Homocysteine + N,N-Dimethylglycine -> S-Adenosyl-L-Methionine + Sarcosine  (cytosol)
   Genes: SARDH or DMGDH

17. L-Serine Ammonia-Lyase Ec:4.3.1.17
   L-Serine -> Ammonium + Pyruvate  (cytosol)
   Genes: SDS
   Evidence: PMID 4433562

18. 5- (Methylthio)-2, 3-Dioxopentyl-Phosphate Phosphohydrolase (Isomerizing), EC 3.1.3.77
   H2O + 2,3-Diketo-5-Methylthio-1-Phosphopentane -> Orthophosphate + 1,2-Dihydroxy-5-(Methylthio)Pent-1-En-3-One  (cytosol)
   Genes: ENOPH1

19. 1, 2-Dihydroxy-5- (Methylthio)Pent-1-En-3-One:Oxygen Oxidoreductase (Formate-Forming), EC 1.13.11.54
   Oxygen + 1,2-Dihydroxy-5-(Methylthio)Pent-1-En-3-One -> 2 H+ + Formate + 2-Keto-4-Methylthiobutyrate  (cytosol)
   Genes: ADI1

Genes: GOT1, MPST, MAT1A, MAT2B, MAT2A, MTR, TXNRD2, TXNRD1, SUOX, CTH, CBS, LOC102724560, TST, NAGS, ACY1, SDS, AHCY, AHCYL1, HNMT, SARDH, DMGDH, ENOPH1, ADI1